De Novo Triacylglycerol Biosynthesis TG(i-24:0/16:0/i-14:0) (SMP0111746, PW112789)

Organism: Bos taurus
Category: Metabolic

Summary:
A triglyceride (TG, triacylglycerol, TAG, or triacylglyceride) is an ester derived from glycerol and three fatty acids. Triglycerides are the main constituents of body fat in humans and other animals, as well as vegetable fat. They are also present in the blood to enable the bidirectional transference of adipose fat and blood glucose from the liver, and are a major component of human skin oils (Wikipedia). De novo biosynthesis of triglycerides is also known as the phosphatidic acid pathway, and it is mainly associated with the liver and adipose tissue. All membrane-localized enzymes are coloured dark green in the image. First, dihydroxyacetone phosphate (or glycerone phosphate) from glycolysis is used by the cytosolic enzyme glycerol-3-phosphate dehydrogenase [NAD(+)] to synthesize sn-glycerol 3-phosphate. Second, the mitochondrial outer membrane enzyme glycerol-3-phosphate acyltransferase esterifies an acyl-group to the sn-1 position of sn-glycerol 3-phosphate to form 1-acyl-sn-glycerol 3-phosphate (lysophosphatidic acid or LPA). The next three steps are localized to the endoplasmic reticulum membrane. The enzyme 1-acyl-sn-glycerol-3-phosphate acyltransferase converts LPA into phosphatidic acid (1,2-diacyl-sn-glycerol 3-phosphate) by esterifying an acyl-group to the sn-2 position of the glycerol backbone. Next, magnesium-dependent phosphatidate phosphatase catalyzes the conversion of phosphatidic acid into diacylglycerol. Last, the enzyme diacylglycerol O-acyltransferase synthesizes triacylglycerol from diacylglycerol and a fatty acyl-CoA.

Proteins:
Glycerol-3-phosphate dehydrogenase [NAD(+)], cytoplasmic (GPD1, Q5EA88); Dihydroxyacetone phosphate acyltransferase (GNPAT, A4IF87); Lipin 1 (LPIN1, E1BPE8); Diacylglycerol O-acyltransferase 1 (DGAT1, Q8MK44); 1-acyl-sn-glycerol-3-phosphate acyltransferase alpha (AGPAT1, Q95JH2)

Metabolites:
Coenzyme A; DG(i-24:0/16:0/0:0); Dihydroxyacetone phosphate; Glycerol 3-phosphate; Hydrogen Ion; Isotetracosanoyl-CoA; Isotetradecanoyl-CoA; LPA(i-24:0/0:0); NAD; NADH; PA(i-24:0/16:0); Palmityl-CoA; Phosphate; TG(i-24:0/16:0/i-14:0); Water

Reactions:
1. NADH + Dihydroxyacetone phosphate + Hydrogen Ion => NAD + Glycerol 3-phosphate; catalysed by Glycerol-3-phosphate dehydrogenase [NAD(+)], cytoplasmic (GPD1)
2. Isotetracosanoyl-CoA + Glycerol 3-phosphate => Coenzyme A + LPA(i-24:0/0:0); catalysed by Dihydroxyacetone phosphate acyltransferase (GNPAT)
3. Transport: LPA(i-24:0/0:0) [Mitochondrial Outer Membrane] => LPA(i-24:0/0:0) [Endoplasmic Reticulum Membrane]
4. Palmityl-CoA + LPA(i-24:0/0:0) => Coenzyme A + PA(i-24:0/16:0); catalysed by 1-acyl-sn-glycerol-3-phosphate acyltransferase alpha (AGPAT1)
5. PA(i-24:0/16:0) + Water => DG(i-24:0/16:0/0:0) + Phosphate; catalysed by Lipin 1 (LPIN1)
6. Isotetradecanoyl-CoA + DG(i-24:0/16:0/0:0) => Coenzyme A + TG(i-24:0/16:0/i-14:0); catalysed by Diacylglycerol O-acyltransferase 1 (DGAT1)

Linked pathways:
Glycolysis via Dihydroxyacetone phosphate